YL45 (AGStecher/OMM12-Resource): 1,5-anhydrofructose degradation
Organism: Turicimonas muris
4 reactions and 1 gene.

1. D-glucose-6-phosphate aldose-ketose-isomerase, EC 5.3.1.9
   D-glucose-6-phosphate <-> D-fructose-6-phosphate  (cytosol)
   Genes: QQQ97634_1
   KEGG R00771; MetaNetX MNXR106678

2. beta-D-Glucose 6-phosphate ketol-isomerase, EC 5.3.1.9
   beta-D-Glucose 6-phosphate <-> D-fructose-6-phosphate  (cytosol)
   Genes: QQQ97634_1

3. alpha-D-Glucose 6-phosphate ketol-isomerase, EC 5.3.1.9
   D-glucose-6-phosphate <-> beta-D-Glucose 6-phosphate  (cytosol)
   Genes: QQQ97634_1

4. alpha-D-Glucose 6-phosphate ketol-isomerase, EC 5.3.1.9
   6-O-phosphonato-alpha-D-glucopyranose <-> 6-O-phosphonato-beta-D-fructofuranose  (cytosol)
   Genes: QQQ97634_1